Microbial metabolism in diverse environments - Burkholderia ambifaria AMMD (part 3 of 3)
KEGG pathway bam01120
Organism: Burkholderia ambifaria AMMD (Prokaryotes > Bacteria > Betaproteobacteria > Burkholderia)
Genes are placed on KEGG's reference pathway by orthology. The organism may not use every step.

Further reactions:
3D-3,5/4-Trihydroxycyclohexane-1,2-dione <=> 5-Deoxy-D-glucuronate. 3D-3,5/4-Trihydroxycyclohexane-1,2-dione + H2O <=> 5-Deoxy-D-glucuronate (R08603, EC 3.7.1.22). Catalysed by 3D-(3,5/4)-trihydroxycyclohexane-1,2-dione acylhydrolase (decyclizing): Bamb_1302.
5-Deoxy-D-glucuronate <=> 2-Deoxy-5-keto-D-gluconic acid (R08503, EC 5.3.1.30). Catalysed by 5-deoxy-glucuronate isomerase: Bamb_1300.
2-Deoxy-5-keto-D-gluconic acid <=> 2-Deoxy-5-keto-D-gluconic acid 6-phosphate. 2-Deoxy-5-keto-D-gluconic acid + ATP <=> 2-Deoxy-5-keto-D-gluconic acid 6-phosphate + ADP (R05661, EC 2.7.1.92). Catalysed by 5-dehydro-2-deoxygluconokinase: Bamb_1303.
Benzoyl phosphate <=> Benzoate. Benzoyl phosphate + H2O <=> Benzoate + Orthophosphate (R01421, EC 3.6.1.7). Catalysed by acylphosphatase: Bamb_4872.
Pyridoxine <=> Pyridoxal. Pyridoxine + NADP+ <=> Pyridoxal + NADPH + H+ (R01708, EC 1.1.1.65). Catalysed by pyridoxine 4-dehydrogenase: Bamb_6338.
Pyridoxamine <=> Pyridoxal. Pyridoxamine + H2O + Oxygen <=> Pyridoxal + Ammonia + Hydrogen peroxide (R01710, EC 1.4.3.5). Catalysed by pyridoxamine 5'-phosphate oxidase: Bamb_2616, Bamb_5263.
Pyridoxine <=> Pyridoxal. Pyridoxine + Oxygen <=> Pyridoxal + Hydrogen peroxide (R01711, EC 1.4.3.5). Catalysed by pyridoxamine 5'-phosphate oxidase: Bamb_2616, Bamb_5263.
L-Homoserine <=> O-Phospho-L-homoserine. ATP + L-Homoserine <=> ADP + O-Phospho-L-homoserine (R01771, EC 2.7.1.39). Catalysed by homoserine kinase type II: Bamb_3235.
O-Phospho-L-homoserine <=> L-Threonine. O-Phospho-L-homoserine + H2O <=> L-Threonine + Orthophosphate (R01466, EC 4.2.3.1). Catalysed by threonine synthase: Bamb_1791.
L-Threonine <=> Glycine. L-Threonine <=> Glycine + Acetaldehyde (R00751, EC 4.1.2.48). Catalysed by threonine aldolase: Bamb_4817.
L-Homoserine <=> L-Aspartate 4-semialdehyde. L-Homoserine + NAD+ <=> L-Aspartate 4-semialdehyde + NADH + H+ (R01773, EC 1.1.1.3). Catalysed by homoserine dehydrogenase: Bamb_1792, Bamb_4289.
L-Homoserine <=> L-Aspartate 4-semialdehyde. L-Homoserine + NADP+ <=> L-Aspartate 4-semialdehyde + NADPH + H+ (R01775, EC 1.1.1.3). Catalysed by homoserine dehydrogenase: Bamb_1792, Bamb_4289.
L-Homoserine <=> O-Succinyl-L-homoserine. Succinyl-CoA + L-Homoserine <=> CoA + O-Succinyl-L-homoserine (R01777, EC 2.3.1.46). Catalysed by homoserine O-acetyltransferase/O-succinyltransferase: Bamb_3154.
3-Hydroxy-9,10-secoandrosta-1,3,5(10)-triene-9,17-dione <=> 3,4-Dihydroxy-9,10-secoandrosta-1,3,5(10)-triene-9,17-dione. 3-Hydroxy-9,10-secoandrosta-1,3,5(10)-triene-9,17-dione + Reduced FMN + Oxygen <=> 3,4-Dihydroxy-9,10-secoandrosta-1,3,5(10)-triene-9,17-dione + FMN + H2O (R09819, EC 1.14.14.12). Catalysed by 3-hydroxy-9,10-secoandrosta-1,3,5(10)-triene-9,17-dione monooxygenase: Bamb_5026.
L-Rhamnofuranose <=> L-Rhamnono-1,4-lactone. L-Rhamnofuranose + NAD+ <=> L-Rhamnono-1,4-lactone + NADH + H+ (R03942, EC 1.1.1.173). Catalysed by L-rhamnose 1-dehydrogenase: Bamb_3400.
L-Rhamnonate <=> 2-Dehydro-3-deoxy-L-rhamnonate. L-Rhamnonate <=> 2-Dehydro-3-deoxy-L-rhamnonate + H2O (R03774, EC 4.2.1.90). Catalysed by L-rhamnonate dehydratase: Bamb_3399.
2,4-Diketo-3-deoxy-L-fuconate <=> (S)-Lactate. 2,4-Diketo-3-deoxy-L-fuconate + H2O <=> (S)-Lactate + Pyruvate (R10691, EC 3.7.1.26). Catalysed by 2,4-didehydro-3-deoxy-L-rhamnonate hydrolase: Bamb_4450, Bamb_4846.
D-Mannonate <=> D-Fructuronate. D-Mannonate + NAD+ <=> D-Fructuronate + NADH + H+ (R02454, EC 1.1.1.57). Catalysed by fructuronate reductase: Bamb_4601.
4-Hydroxyphenylacetate <=> 3,4-Dihydroxyphenylacetate. 4-Hydroxyphenylacetate + Oxygen + NADH + H+ <=> 3,4-Dihydroxyphenylacetate + NAD+ + H2O (R02698, EC 1.14.14.9). Catalysed by flavin reductase (NADH): Bamb_5345.
N-Succinyl-LL-2,6-diaminoheptanedioate <=> LL-2,6-Diaminoheptanedioate. N-Succinyl-LL-2,6-diaminoheptanedioate + H2O <=> Succinate + LL-2,6-Diaminoheptanedioate (R02734, EC 3.5.1.18). Catalysed by succinyl-diaminopimelate desuccinylase: Bamb_2064.
LL-2,6-Diaminoheptanedioate <=> meso-2,6-Diaminoheptanedioate (R02735, EC 5.1.1.7). Catalysed by diaminopimelate epimerase: Bamb_3131.
meso-2,6-Diaminoheptanedioate <=> L-Lysine. meso-2,6-Diaminoheptanedioate <=> L-Lysine + CO2 (R00451, EC 4.1.1.20). Catalysed by diaminopimelate decarboxylase: Bamb_4246, Bamb_6139.
4-Hydroxy-3-methoxy-benzaldehyde <=> Vanillate. 4-Hydroxy-3-methoxy-benzaldehyde + NAD+ + H2O <=> Vanillate + NADH + H+ (R05699, EC 1.2.1.67). Catalysed by vanillin dehydrogenase: Bamb_4915.
Vanillate <=> 3,4-Dihydroxybenzoate. Vanillate + Oxygen + NADH + H+ <=> 3,4-Dihydroxybenzoate + NAD+ + H2O + Formaldehyde (R05274, EC 1.14.13.82). Catalysed by vanillate monooxygenase: Bamb_4591; vanillate monooxygenase ferredoxin subunit: Bamb_4329, Bamb_4592.
L-Fuculose 1-phosphate <=> (S)-Lactaldehyde + Glycerone phosphate. L-Fuculose 1-phosphate <=> Glycerone phosphate + (S)-Lactaldehyde (R02262, EC 4.1.2.17). Catalysed by L-fuculose-phosphate aldolase: Bamb_4893.
2-Carboxy-2,5-dihydro-5-oxofuran-2-acetate <=> 3-Carboxy-cis,cis-muconate (R03307, EC 5.5.1.2). Catalysed by 3-carboxy-cis,cis-muconate cycloisomerase: Bamb_5019.
2-Carboxy-2,5-dihydro-5-oxofuran-2-acetate <=> 2-Oxo-2,3-dihydrofuran-5-acetate. 2-Carboxy-2,5-dihydro-5-oxofuran-2-acetate <=> 2-Oxo-2,3-dihydrofuran-5-acetate + CO2 (R03470, EC 4.1.1.44). Catalysed by 4-carboxymuconolactone decarboxylase: Bamb_1781, Bamb_3497, Bamb_4316, Bamb_5021, Bamb_5410, Bamb_6219.
3-Hydroxy-3-(4-methylpent-3-en-1-yl)glutaryl-CoA <=> 7-Methyl-3-oxo-6-octenoyl-CoA. 3-Hydroxy-3-(4-methylpent-3-en-1-yl)glutaryl-CoA <=> 7-Methyl-3-oxo-6-octenoyl-CoA + Acetate (R08090, EC 4.1.3.4). Catalysed by hydroxymethylglutaryl-CoA lyase: Bamb_1600, Bamb_3007, Bamb_4807, Bamb_6280.
7-Methyl-3-oxo-6-octenoyl-CoA <=> 5-Methylhex-4-enoyl-CoA + Acetyl-CoA. 7-Methyl-3-oxo-6-octenoyl-CoA + CoA <=> 5-Methylhex-4-enoyl-CoA + Acetyl-CoA (R08091, EC 2.3.1.16). Catalysed by acetyl-CoA acyltransferase: Bamb_1892, Bamb_2771.
(2E)-5-Methylhexa-2,4-dienoyl-CoA <=> 3-Hydroxy-5-methylhex-4-enoyl-CoA. (2E)-5-Methylhexa-2,4-dienoyl-CoA + H2O <=> 3-Hydroxy-5-methylhex-4-enoyl-CoA (R08093, EC 4.2.1.17). Catalysed by enoyl-CoA hydratase: Bamb_0449.
5-Methyl-3-oxo-4-hexenoyl-CoA <=> 3-Methylcrotonyl-CoA. 5-Methyl-3-oxo-4-hexenoyl-CoA + CoA <=> 3-Methylcrotonyl-CoA + Acetyl-CoA (R08095, EC 2.3.1.16). Catalysed by acetyl-CoA acyltransferase: Bamb_1892, Bamb_2771.
4-Hydroxyphenylglyoxylate <=> 4-Hydroxybenzaldehyde. 4-Hydroxyphenylglyoxylate <=> 4-Hydroxybenzaldehyde + CO2 (R02672, EC 4.1.1.7). Catalysed by benzoylformate decarboxylase: Bamb_2631.
2-Chloromaleylacetate <=> 2-Maleylacetate. 2-Chloromaleylacetate + NADH <=> 2-Maleylacetate + NAD+ + Cl- (R05355, EC 1.3.1.32). Catalysed by maleylacetate reductase: Bamb_3335, Bamb_5215.
2-Aminoethylphosphonate <=> Phosphonoacetaldehyde. 2-Aminoethylphosphonate + Pyruvate <=> Phosphonoacetaldehyde + L-Alanine (R04152, EC 2.6.1.37). Catalysed by 2-aminoethylphosphonate-pyruvate transaminase: Bamb_3533, Bamb_4662.
O-Phospho-L-serine <=> 3-Phosphonooxypyruvate. O-Phospho-L-serine + 2-Oxoglutarate <=> 3-Phosphonooxypyruvate + L-Glutamate (R04173, EC 2.6.1.52). Catalysed by phosphoserine aminotransferase: Bamb_0918.
2,3,4,5-Tetrahydrodipicolinate <=> (2S,4S)-4-Hydroxy-2,3,4,5-tetrahydrodipicolinate. 2,3,4,5-Tetrahydrodipicolinate + NAD+ + H2O <=> (2S,4S)-4-Hydroxy-2,3,4,5-tetrahydrodipicolinate + NADH + H+ (R04198, EC 1.17.1.8). Catalysed by 4-hydroxy-tetrahydrodipicolinate reductase: Bamb_0546, Bamb_4180.
2,3,4,5-Tetrahydrodipicolinate <=> (2S,4S)-4-Hydroxy-2,3,4,5-tetrahydrodipicolinate. 2,3,4,5-Tetrahydrodipicolinate + NADP+ + H2O <=> (2S,4S)-4-Hydroxy-2,3,4,5-tetrahydrodipicolinate + NADPH + H+ (R04199, EC 1.17.1.8). Catalysed by 4-hydroxy-tetrahydrodipicolinate reductase: Bamb_0546, Bamb_4180.
3-Chloro-cis,cis-muconate <=> Protoanemonin. 3-Chloro-cis,cis-muconate <=> Protoanemonin + Hydrochloric acid + CO2 (R05390, EC 5.5.1.1). Catalysed by muconate cycloisomerase: Bamb_5499, Bamb_6587.
Protoanemonin <=> cis-Acetylacrylate. Protoanemonin + H2O <=> cis-Acetylacrylate (R05510, EC 3.1.1.45). Catalysed by carboxymethylenebutenolidase: Bamb_3245.
2-Bromomaleylacetate <=> 2-Maleylacetate. 2-Bromomaleylacetate + NADH + H+ <=> 2-Maleylacetate + NAD+ + Bromide (R07781, EC 1.3.1.32). Catalysed by maleylacetate reductase: Bamb_3335, Bamb_5215.
2,3,4,5-Tetrahydrodipicolinate <=> N-Succinyl-2-L-amino-6-oxoheptanedioate. Succinyl-CoA + 2,3,4,5-Tetrahydrodipicolinate + H2O <=> CoA + N-Succinyl-2-L-amino-6-oxoheptanedioate (R04365, EC 2.3.1.117). Catalysed by 2,3,4,5-tetrahydropyridine-2,6-dicarboxylate N-succinyltransferase: Bamb_2062.
N-Succinyl-LL-2,6-diaminoheptanedioate <=> N-Succinyl-2-L-amino-6-oxoheptanedioate. N-Succinyl-LL-2,6-diaminoheptanedioate + 2-Oxoglutarate <=> N-Succinyl-2-L-amino-6-oxoheptanedioate + L-Glutamate (R04475, EC 2.6.1.17). Catalysed by acetylornithine/N-succinyldiaminopimelate aminotransferase: Bamb_2538; N-succinyldiaminopimelate aminotransferase: Bamb_2061.
cis-4-Carboxymethylenebut-2-en-4-olide <=> 2-Maleylacetate. cis-4-Carboxymethylenebut-2-en-4-olide + H2O <=> 2-Maleylacetate (R03893, EC 3.1.1.45). Catalysed by carboxymethylenebutenolidase: Bamb_3245.
Ethanol <=> Acetaldehyde. Ethanol + 2 Ferricytochrome c <=> 2 Ferrocytochrome c + Acetaldehyde + 2 H+ (R05198, EC 1.1.2.8). Catalysed by alcohol dehydrogenase (cytochrome c): Bamb_6162.
2-Chloroethanol <=> Chloroacetaldehyde. 2-Chloroethanol + 2 Ferricytochrome c <=> Chloroacetaldehyde + 2 Ferrocytochrome c + 2 H+ (R05285, EC 1.1.2.8). Catalysed by alcohol dehydrogenase (cytochrome c): Bamb_6162.
Chloroacetaldehyde <=> Chloroacetic acid. Chloroacetaldehyde + NAD+ + H2O <=> Chloroacetic acid + NADH + H+ (R05286, EC 1.2.1.3). Catalysed by aldehyde dehydrogenase (NAD+): Bamb_1682, Bamb_2463, Bamb_5214, Bamb_5845, Bamb_6096, Bamb_6363.
Chloroacetic acid <=> Glycolate. Chloroacetic acid + H2O <=> Glycolate + Hydrochloric acid (R05287, EC 3.8.1.2, 3.8.1.3). Catalysed by 2-haloacid dehalogenase: Bamb_2083, Bamb_3446, Bamb_6351, Bamb_6423; haloacetate dehalogenase: Bamb_1083, Bamb_3012.
4-Methylmuconolactone <=> 3-Methyl-cis,cis-hexadienedioate (R05300, EC 5.5.1.1). Catalysed by muconate cycloisomerase: Bamb_5499, Bamb_6587.
trans-3-Chloro-2-propene-1-ol <=> trans-3-Chloroallyl aldehyde. trans-3-Chloro-2-propene-1-ol + NAD+ <=> trans-3-Chloroallyl aldehyde + NADH + H+ (R05233, EC 1.1.1.1). Catalysed by alcohol dehydrogenase: Bamb_6441; S-(hydroxymethyl)glutathione dehydrogenase / alcohol dehydrogenase: Bamb_6311; alcohol dehydrogenase, propanol-preferring: Bamb_3811, Bamb_3870.
trans-3-Chloroallyl aldehyde <=> trans-3-Chloroacrylic acid. trans-3-Chloroallyl aldehyde + H2O <=> trans-3-Chloroacrylic acid + 2 H+ (R05237, EC 1.2.1.3). Catalysed by aldehyde dehydrogenase (NAD+): Bamb_1682, Bamb_2463, Bamb_5214, Bamb_5845, Bamb_6096, Bamb_6363.
cis-3-Chloro-2-propene-1-ol <=> cis-3-Chloroallyl aldehyde. cis-3-Chloro-2-propene-1-ol + NAD+ <=> cis-3-Chloroallyl aldehyde + NADH + H+ (R05234, EC 1.1.1.1). Catalysed by alcohol dehydrogenase: Bamb_6441; S-(hydroxymethyl)glutathione dehydrogenase / alcohol dehydrogenase: Bamb_6311; alcohol dehydrogenase, propanol-preferring: Bamb_3811, Bamb_3870.
cis-3-Chloroallyl aldehyde <=> cis-3-Chloroacrylic acid. cis-3-Chloroallyl aldehyde + H2O <=> cis-3-Chloroacrylic acid + 2 H+ (R05238, EC 1.2.1.3). Catalysed by aldehyde dehydrogenase (NAD+): Bamb_1682, Bamb_2463, Bamb_5214, Bamb_5845, Bamb_6096, Bamb_6363.
Phenylacetaldehyde <=> Phenylacetic acid. Phenylacetaldehyde + NAD+ + H2O <=> Phenylacetic acid + NADH + H+ (R02536, EC 1.2.1.39). Catalysed by phenylacetaldehyde dehydrogenase: Bamb_4164, Bamb_4998.
Benzoylacetyl-CoA <=> Benzoyl-CoA. Benzoylacetyl-CoA + CoA <=> Benzoyl-CoA + Acetyl-CoA (R05506, EC 2.3.1.16). Catalysed by acetyl-CoA acyltransferase: Bamb_1892, Bamb_2771.
3-(3-Hydroxyphenyl)propanoic acid <=> 3-(2,3-Dihydroxyphenyl)propanoate. 3-(3-Hydroxyphenyl)propanoic acid + Oxygen + NADH + H+ <=> 3-(2,3-Dihydroxyphenyl)propanoate + H2O + NAD+ (R06786, EC 1.14.13.127). Catalysed by 3-(3-hydroxy-phenyl)propionate hydroxylase: Bamb_0698, Bamb_0875, Bamb_4304.
Phenylpropanoate <=> cis-3-(Carboxy-ethyl)-3,5-cyclo-hexadiene-1,2-diol. Phenylpropanoate + Oxygen + NADH + H+ <=> cis-3-(Carboxy-ethyl)-3,5-cyclo-hexadiene-1,2-diol + NAD+ (R06782, EC 1.14.12.19). Catalysed by 3-phenylpropionate/trans-cinnamate dioxygenase ferredoxin reductase component: Bamb_2733, Bamb_4093; 3-phenylpropionate/trans-cinnamate dioxygenase ferredoxin component: Bamb_2734, Bamb_4105.
4-Chlorocatechol <=> 3-Chloro-cis,cis-muconate. 4-Chlorocatechol + Oxygen <=> 3-Chloro-cis,cis-muconate (R04258, EC 1.13.11.1). Catalysed by catechol 1,2-dioxygenase: Bamb_5498, Bamb_6585.
cis-2-Chloro-4-carboxymethylenebut-2-en-1,4-olide <=> 2-Chloromaleylacetate. cis-2-Chloro-4-carboxymethylenebut-2-en-1,4-olide + H2O <=> 2-Chloromaleylacetate (R05511, EC 3.1.1.45). Catalysed by carboxymethylenebutenolidase: Bamb_3245.
trans-4-Carboxymethylenebut-2-en-4-olide <=> 2-Maleylacetate. trans-4-Carboxymethylenebut-2-en-4-olide + H2O <=> 2-Maleylacetate (R06838, EC 3.1.1.45). Catalysed by carboxymethylenebutenolidase: Bamb_3245.
D-Mannonate <=> 2-Dehydro-3-deoxy-D-gluconate. D-Mannonate <=> 2-Dehydro-3-deoxy-D-gluconate + H2O (R05606, EC 4.2.1.8). Catalysed by mannonate dehydratase: Bamb_4599.
Ferulate <=> Feruloyl-CoA. Ferulate + CoA + ATP <=> Feruloyl-CoA + Products of ATP breakdown (R05744, EC 6.2.1.34). Catalysed by trans-feruloyl-CoA synthase: Bamb_4914.
N-Cyclohexylformamide <=> Cyclohexyl isocyanide. N-Cyclohexylformamide <=> Cyclohexyl isocyanide + H2O (R05771, EC 4.2.1.103). Catalysed by cyclohexyl-isocyanide hydratase: Bamb_2705.
2,5-Dichloro-carboxymethylenebut-2-en-4-olide <=> 2,5-Dichloro-4-oxohex-2-enedioate. 2,5-Dichloro-carboxymethylenebut-2-en-4-olide + H2O <=> 2,5-Dichloro-4-oxohex-2-enedioate (R06835, EC 3.1.1.45). Catalysed by carboxymethylenebutenolidase: Bamb_3245.
2,5-Dichloro-4-oxohex-2-enedioate <=> 2-Chloro-3-oxoadipate. 2,5-Dichloro-4-oxohex-2-enedioate + 2 NADH + 2 H+ <=> 2-Chloro-3-oxoadipate + Hydrochloric acid + 2 NAD+ (R06848, EC 1.3.1.32). Catalysed by maleylacetate reductase: Bamb_3335, Bamb_5215.
4-Hydroxyphenacyl alcohol <=> 4-Hydroxybenzoate. 4-Hydroxyphenacyl alcohol + Oxygen <=> 4-Hydroxybenzoate + Formate (R01305, EC 1.13.11.41). Catalysed by 2,4'-dihydroxyacetophenone dioxygenase: Bamb_3725, Bamb_5003.
1-Hydroxymethylnaphthalene <=> 1-Naphthaldehyde. 1-Hydroxymethylnaphthalene + NAD+ <=> 1-Naphthaldehyde + NADH + H+ (R06917, EC 1.1.1.1). Catalysed by alcohol dehydrogenase: Bamb_6441; S-(hydroxymethyl)glutathione dehydrogenase / alcohol dehydrogenase: Bamb_6311; alcohol dehydrogenase, propanol-preferring: Bamb_3811, Bamb_3870.
(2-Naphthyl)methanol <=> 2-Naphthaldehyde. (2-Naphthyl)methanol + NAD+ <=> 2-Naphthaldehyde + NADH + H+ (R06927, EC 1.1.1.1). Catalysed by alcohol dehydrogenase: Bamb_6441; S-(hydroxymethyl)glutathione dehydrogenase / alcohol dehydrogenase: Bamb_6311; alcohol dehydrogenase, propanol-preferring: Bamb_3811, Bamb_3870.
Phenylacetonitrile <=> 2-Phenylacetamide. Phenylacetonitrile + H2O <=> 2-Phenylacetamide (R07854, EC 4.2.1.84). Catalysed by nitrile hydratase subunit alpha: Bamb_6544; nitrile hydratase subunit beta: Bamb_6543.
2-Phenylacetamide <=> Phenylacetic acid. 2-Phenylacetamide + H2O <=> Phenylacetic acid + Ammonia (R02540, EC 3.5.1.4). Catalysed by amidase: Bamb_0189, Bamb_2709, Bamb_4083, Bamb_5269, Bamb_5348, Bamb_6072, Bamb_6315, Bamb_6405, Bamb_6547.
Phenylacetonitrile <=> Phenylacetic acid. Phenylacetonitrile + 2 H2O <=> Phenylacetic acid + Ammonia (R07855, EC 3.5.5.1). Catalysed by nitrilase: Bamb_0595.
alpha-Oxo-benzeneacetic acid <=> Benzaldehyde. alpha-Oxo-benzeneacetic acid <=> Benzaldehyde + CO2 (R01764, EC 4.1.1.7). Catalysed by benzoylformate decarboxylase: Bamb_2631.
Bromoxynil <=> 3,5-Dibromo-4-hydroxybenzamide. Bromoxynil + H2O <=> 3,5-Dibromo-4-hydroxybenzamide (R07780, EC 4.2.1.84). Catalysed by nitrile hydratase subunit alpha: Bamb_6544; nitrile hydratase subunit beta: Bamb_6543.
Thiobenzamide <=> Thiobenzamide S-oxide. Thiobenzamide + Oxygen + NADPH + H+ <=> Thiobenzamide S-oxide + NADP+ + H2O (R07836, EC 1.14.13.-). Catalysed by monooxygenase: Bamb_5412.
Thiobenzamide S-oxide <=> Thiobenzamide S,S-dioxide. Thiobenzamide S-oxide + NADPH + H+ + Oxygen <=> Thiobenzamide S,S-dioxide + NADP+ + H2O (R07837, EC 1.14.13.-). Catalysed by monooxygenase: Bamb_5412.
Benzonitrile <=> Benzoate. Benzonitrile + 2 H2O <=> Benzoate + Ammonia (R05591, EC 3.5.5.1). Catalysed by nitrilase: Bamb_0595.
Benzonitrile <=> Benzamide. Benzonitrile + H2O <=> Benzamide (R05596, EC 4.2.1.84). Catalysed by nitrile hydratase subunit alpha: Bamb_6544; nitrile hydratase subunit beta: Bamb_6543.
Benzamide <=> Benzoate. Benzamide + H2O <=> Benzoate + Ammonia (R05590, EC 3.5.1.4). Catalysed by amidase: Bamb_0189, Bamb_2709, Bamb_4083, Bamb_5269, Bamb_5348, Bamb_6072, Bamb_6315, Bamb_6405, Bamb_6547.
Trinitrotoluene <=> 4-Hydroxylamino-2,6-dinitrotoluene. Trinitrotoluene + 2 NADPH + 2 H+ <=> 4-Hydroxylamino-2,6-dinitrotoluene + 2 NADP+ + H2O (R08014, EC 1.-.-.-). Catalysed by N-ethylmaleimide reductase: Bamb_1977, Bamb_3840, Bamb_4722, Bamb_4736, Bamb_4740, Bamb_4754, Bamb_5823.
Trinitrotoluene <=> 4-Hydroxylamino-2,6-dinitrotoluene. Trinitrotoluene + 2 NADH + 2 H+ <=> 4-Hydroxylamino-2,6-dinitrotoluene + 2 NAD+ + H2O (R08017, EC 1.-.-.-). Catalysed by N-ethylmaleimide reductase: Bamb_1977, Bamb_3840, Bamb_4722, Bamb_4736, Bamb_4740, Bamb_4754, Bamb_5823.
Trinitrotoluene <=> 2-Hydroxylamino-4,6-dinitrotoluene. Trinitrotoluene + 2 NADH + 2 H+ <=> 2-Hydroxylamino-4,6-dinitrotoluene + 2 NAD+ + H2O (R08042, EC 1.-.-.-). Catalysed by N-ethylmaleimide reductase: Bamb_1977, Bamb_3840, Bamb_4722, Bamb_4736, Bamb_4740, Bamb_4754, Bamb_5823.
2-Fluorobenzoate <=> 2-Fluorocyclohexadiene-cis,cis-1,2-diol-1-carboxylate. 2-Fluorobenzoate + NADH + H+ + Oxygen <=> 2-Fluorocyclohexadiene-cis,cis-1,2-diol-1-carboxylate + NAD+ (R08100, EC 1.14.12.10). Catalysed by benzoate/toluate 1,2-dioxygenase subunit alpha: Bamb_6584; benzoate/toluate 1,2-dioxygenase subunit beta: Bamb_6583; benzoate/toluate 1,2-dioxygenase reductase component: Bamb_6582.
2-Fluorobenzoate <=> 6-Fluorocyclohexadiene-cis,cis-1,2-diol-1-carboxylate. 2-Fluorobenzoate + NADH + H+ + Oxygen <=> 6-Fluorocyclohexadiene-cis,cis-1,2-diol-1-carboxylate + NAD+ (R08101, EC 1.14.12.10). Catalysed by benzoate/toluate 1,2-dioxygenase subunit alpha: Bamb_6584; benzoate/toluate 1,2-dioxygenase subunit beta: Bamb_6583; benzoate/toluate 1,2-dioxygenase reductase component: Bamb_6582.
3-Fluorocatechol <=> 2-Fluoro-cis,cis-muconate. 3-Fluorocatechol + Oxygen <=> 2-Fluoro-cis,cis-muconate (R08114, EC 1.13.11.1). Catalysed by catechol 1,2-dioxygenase: Bamb_5498, Bamb_6585.
5-Fluoromuconolactone <=> 2-Maleylacetate. 5-Fluoromuconolactone + H2O <=> 2-Maleylacetate + Hydrofluoric acid (R08120, EC 3.1.1.45). Catalysed by carboxymethylenebutenolidase: Bamb_3245.
4-Fluorocatechol <=> 3-Fluoro-cis,cis-muconate. 4-Fluorocatechol + Oxygen <=> 3-Fluoro-cis,cis-muconate (R08115, EC 1.13.11.1). Catalysed by catechol 1,2-dioxygenase: Bamb_5498, Bamb_6585.
3-Fluoro-cis,cis-muconate <=> 4-Fluoromuconolactone (R08116, EC 5.5.1.1). Catalysed by muconate cycloisomerase: Bamb_5499, Bamb_6587.
4-Fluoromuconolactone <=> 2-Maleylacetate. 4-Fluoromuconolactone + H2O <=> 2-Maleylacetate + Hydrofluoric acid (R08121, EC 3.1.1.45). Catalysed by carboxymethylenebutenolidase: Bamb_3245.
3-Fluorobenzoate <=> 3-Fluorocyclohexadiene-cis,cis-1,2-diol-1-carboxylate. 3-Fluorobenzoate + NADH + Oxygen + H+ <=> 3-Fluorocyclohexadiene-cis,cis-1,2-diol-1-carboxylate + NAD+ (R08108, EC 1.14.12.10). Catalysed by benzoate/toluate 1,2-dioxygenase subunit alpha: Bamb_6584; benzoate/toluate 1,2-dioxygenase subunit beta: Bamb_6583; benzoate/toluate 1,2-dioxygenase reductase component: Bamb_6582.
3-Fluorocyclohexadiene-cis,cis-1,2-diol-1-carboxylate <=> 3-Fluorocatechol. 3-Fluorocyclohexadiene-cis,cis-1,2-diol-1-carboxylate + NAD+ <=> 3-Fluorocatechol + NADH + CO2 + H+ (R08111, EC 1.3.1.25). Catalysed by dihydroxycyclohexadiene carboxylate dehydrogenase: Bamb_6581.
3-Fluorobenzoate <=> 5-Fluorocyclohexadiene-cis,cis-1,2-diol-1-carboxylate. 3-Fluorobenzoate + NADH + H+ + Oxygen <=> 5-Fluorocyclohexadiene-cis,cis-1,2-diol-1-carboxylate + NAD+ (R08109, EC 1.14.12.10). Catalysed by benzoate/toluate 1,2-dioxygenase subunit alpha: Bamb_6584; benzoate/toluate 1,2-dioxygenase subunit beta: Bamb_6583; benzoate/toluate 1,2-dioxygenase reductase component: Bamb_6582.
5-Fluorocyclohexadiene-cis,cis-1,2-diol-1-carboxylate <=> 4-Fluorocatechol. 5-Fluorocyclohexadiene-cis,cis-1,2-diol-1-carboxylate + NAD+ <=> 4-Fluorocatechol + NADH + CO2 + H+ (R08112, EC 1.3.1.25). Catalysed by dihydroxycyclohexadiene carboxylate dehydrogenase: Bamb_6581.
4-Fluorobenzoate <=> 4-Fluorocyclohexadiene-cis,cis-1,2-diol-1-carboxylate. 4-Fluorobenzoate + NADH + H+ + Oxygen <=> 4-Fluorocyclohexadiene-cis,cis-1,2-diol-1-carboxylate + NAD+ (R08110, EC 1.14.12.10). Catalysed by benzoate/toluate 1,2-dioxygenase subunit alpha: Bamb_6584; benzoate/toluate 1,2-dioxygenase subunit beta: Bamb_6583; benzoate/toluate 1,2-dioxygenase reductase component: Bamb_6582.
4-Fluorocyclohexadiene-cis,cis-1,2-diol-1-carboxylate <=> 4-Fluorocatechol. 4-Fluorocyclohexadiene-cis,cis-1,2-diol-1-carboxylate + NAD+ <=> 4-Fluorocatechol + NADH + CO2 + H+ (R08113, EC 1.3.1.25). Catalysed by dihydroxycyclohexadiene carboxylate dehydrogenase: Bamb_6581.
L-Fucose <=> L-Fucono-1,5-lactone. L-Fucose + NAD+ <=> L-Fucono-1,5-lactone + NADH + H+ (R08926, EC 1.1.1.122). Catalysed by D-threo-aldose 1-dehydrogenase: Bamb_1225, Bamb_4755.
L-Fucono-1,5-lactone <=> L-Fuconate. L-Fucono-1,5-lactone + H2O <=> L-Fuconate (R10689, EC 3.1.1.120). Catalysed by L-fucono-1,5-lactonase: Bamb_1224, Bamb_4444.
L-Fuconate <=> 2-Dehydro-3-deoxy-L-fuconate. L-Fuconate <=> 2-Dehydro-3-deoxy-L-fuconate + H2O (R03688, EC 4.2.1.68). Catalysed by L-fuconate dehydratase: Bamb_4449.
2-Dehydro-3-deoxy-L-fuconate <=> 2,4-Diketo-3-deoxy-L-fuconate. 2-Dehydro-3-deoxy-L-fuconate + NAD+ <=> 2,4-Diketo-3-deoxy-L-fuconate + NADH + H+ (R10690, EC 1.1.1.434). Catalysed by 2-dehydro-3-deoxy-L-fuconate 4-dehydrogenase: Bamb_4451.
Tetrachlorocatechol <=> Tetrachloro-cis,cis-muconate. Tetrachlorocatechol + Oxygen <=> Tetrachloro-cis,cis-muconate (R09134, EC 1.13.11.1). Catalysed by catechol 1,2-dioxygenase: Bamb_5498, Bamb_6585.
2,3,5-Trichlorodienelactone <=> 2,3,5-Trichloromaleylacetate. 2,3,5-Trichlorodienelactone + H2O <=> 2,3,5-Trichloromaleylacetate (R09136, EC 3.1.1.45). Catalysed by carboxymethylenebutenolidase: Bamb_3245.
2,3,5-Trichloromaleylacetate <=> 2,4-Dichloro-3-oxoadipate. 2,3,5-Trichloromaleylacetate + 2 NADH + 2 H+ <=> 2,4-Dichloro-3-oxoadipate + 2 NAD+ + Hydrochloric acid (R09137, EC 1.3.1.32). Catalysed by maleylacetate reductase: Bamb_3335, Bamb_5215.
2,3,5-Trichloromaleylacetate <=> 2,4-Dichloro-3-oxoadipate. 2,3,5-Trichloromaleylacetate + 2 NADPH + 2 H+ <=> 2,4-Dichloro-3-oxoadipate + 2 NADP+ + Hydrochloric acid (R09138, EC 1.3.1.32). Catalysed by maleylacetate reductase: Bamb_3335, Bamb_5215.
3-Chloro-2-methyldienelactone <=> 3-Chloro-2-methylmaleylacetate. 3-Chloro-2-methyldienelactone + H2O <=> 3-Chloro-2-methylmaleylacetate (R09220, EC 3.1.1.45). Catalysed by carboxymethylenebutenolidase: Bamb_3245.
2-Chloro-5-methyl-cis-dienelactone <=> 2-Chloro-5-methylmaleylacetate. 2-Chloro-5-methyl-cis-dienelactone + H2O <=> 2-Chloro-5-methylmaleylacetate (R09222, EC 3.1.1.45). Catalysed by carboxymethylenebutenolidase: Bamb_3245.
2-Chloro-5-methylmaleylacetate <=> 5-Methylmaleylacetate. 2-Chloro-5-methylmaleylacetate + NADH + H+ <=> 5-Methylmaleylacetate + NAD+ + Hydrochloric acid (R09223, EC 1.3.1.32). Catalysed by maleylacetate reductase: Bamb_3335, Bamb_5215.
5-Methylmaleylacetate <=> 2-Methyl-3-oxoadipate. 5-Methylmaleylacetate + NADH + H+ <=> 2-Methyl-3-oxoadipate + NAD+ (R09224, EC 1.3.1.32). Catalysed by maleylacetate reductase: Bamb_3335, Bamb_5215.
5,5'-Dehydrodivanillate <=> 2,2',3-Trihydroxy-3'-methoxy-5,5'-dicarboxybiphenyl. 5,5'-Dehydrodivanillate + Oxygen + NADPH + H+ <=> 2,2',3-Trihydroxy-3'-methoxy-5,5'-dicarboxybiphenyl + NADP+ + H2O + Formaldehyde (R09275). Catalysed by 5,5'-dehydrodivanillate O-demethylase oxygenase subunit: Bamb_5901.
1D-chiro-Inositol <=> 1-Keto-D-chiro-inositol. 1D-chiro-Inositol + NAD+ <=> 1-Keto-D-chiro-inositol + NADH + H+ (R09951, EC 1.1.1.369). Catalysed by myo-inositol 2-dehydrogenase / D-chiro-inositol 1-dehydrogenase: Bamb_1308, Bamb_2740, Bamb_3338.
1-Keto-D-chiro-inositol <=> 2,4,6/3,5-Pentahydroxycyclohexanone (R09952, EC 5.3.99.11). Catalysed by 2-keto-myo-inositol isomerase: Bamb_2738.
5-Androstene-3,17-dione <=> Androstenedione (R09955, EC 5.3.3.1). Catalysed by steroid Delta-isomerase: Bamb_4882.
Methanesulfonic acid <=> Sulfite. Methanesulfonic acid + Reduced FMN + Oxygen <=> FMN + Sulfite + H2O + Formaldehyde (R10206, EC 1.14.14.34, 1.14.14.5). Catalysed by FMN reductase: Bamb_4572, Bamb_6034; alkanesulfonate monooxygenase: Bamb_1463, Bamb_3680, Bamb_3865.
L-Rhamnose <=> L-Rhamnono-1,4-lactone. L-Rhamnose + NADP+ <=> L-Rhamnono-1,4-lactone + NADPH + H+ (R10788, EC 1.1.1.377, 1.1.1.378). Catalysed by L-rhamnose 1-dehydrogenase: Bamb_3400.
L-Rhamnose <=> L-Rhamnono-1,4-lactone. L-Rhamnose + NAD+ <=> L-Rhamnono-1,4-lactone + NADH + H+ (R10995, EC 1.1.1.378). Catalysed by L-rhamnose 1-dehydrogenase: Bamb_3400.
beta-L-Fucopyranose <=> L-Fucono-1,5-lactone. beta-L-Fucopyranose + NADP+ <=> L-Fucono-1,5-lactone + NADPH + H+ (R13105, EC 1.1.1.435). Catalysed by L-fucose dehydrogenase: Bamb_4448.
3,24-Dioxocholest-4-en-26-oyl-CoA <=> 3-Oxochol-4-en-24-oyl-CoA. 3,24-Dioxocholest-4-en-26-oyl-CoA + CoA <=> 3-Oxochol-4-en-24-oyl-CoA + Propanoyl-CoA (R13467, EC 2.3.1.16). Catalysed by acetyl-CoA acyltransferase: Bamb_1892, Bamb_2771.
3,22-Dioxochol-4-en-24-oyl-CoA <=> 3-Oxopregnene-20-carboxyl-CoA. 3,22-Dioxochol-4-en-24-oyl-CoA + CoA <=> 3-Oxopregnene-20-carboxyl-CoA + Acetyl-CoA (R13471, EC 2.3.1.16). Catalysed by acetyl-CoA acyltransferase: Bamb_1892, Bamb_2771.
3-[(3aS,4S,5R,7aS)-5-Hydroxy-7a-methyl-1-oxooctahydro-1H-inden-4-yl]-3-oxopropanoyl-CoA <=> (3aS,4S,5R,7aS)-5-Hydroxy-7a-methyl-1-oxooctahydro-1H-indene-4-carboxyl-CoA + Acetyl-CoA. 3-[(3aS,4S,5R,7aS)-5-Hydroxy-7a-methyl-1-oxooctahydro-1H-inden-4-yl]-3-oxopropanoyl-CoA + CoA <=> (3aS,4S,5R,7aS)-5-Hydroxy-7a-methyl-1-oxooctahydro-1H-indene-4-carboxyl-CoA + Acetyl-CoA (R13479, EC 2.3.1.16). Catalysed by acetyl-CoA acyltransferase: Bamb_1892, Bamb_2771.
9-Carboxy-6-methyl-3,7-dioxononanoyl-CoA <=> 7-Carboxy-4-methyl-5-oxoheptanoyl-CoA. 9-Carboxy-6-methyl-3,7-dioxononanoyl-CoA + CoA <=> 7-Carboxy-4-methyl-5-oxoheptanoyl-CoA + Acetyl-CoA (R13483, EC 2.3.1.16). Catalysed by acetyl-CoA acyltransferase: Bamb_1892, Bamb_2771.
4-Nitrobenzoate <=> 4-Hydroxylaminobenzoate. 4-Nitrobenzoate + 2 NADPH + 2 H+ <=> 4-Hydroxylaminobenzoate + 2 NADP+ + H2O (R13557, EC 1.7.1.-). Catalysed by 4-nitrobenzoate reductase: Bamb_6027.

Other genes on the map:
Bamb_4838: L-carnitine dehydratase/bile acid-inducible protein F [K01796; EC 5.1.99.4]
Bamb_4672: RbsD or FucU transport [K02431; EC 5.1.3.29]
Bamb_2158: ferredoxin, 2Fe-2S type, ISC system [K04755]
Bamb_6035: luciferase family protein [K17228; EC 1.14.14.35]
Bamb_4916: trans-feruloyl-CoA hydratase / vanillin synthase [K18383; EC 4.1.2.61]
Bamb_1219: conserved hypothetical protein [K29028; EC 5.1.3.29]

Modules complete in this genome:
Pentose phosphate pathway (Pentose phosphate cycle) (M00004)
Pentose phosphate pathway, oxidative phase, glucose-6P => ribulose-5P (M00006)
Pentose phosphate pathway, non-oxidative phase, fructose-6P => ribose-5P (M00007)
Entner-Doudoroff pathway, glucose-6P => glyceraldehyde-3P + pyruvate (M00008)
Assimilatory sulfate reduction, sulfate => H2S (M00176)
Homoprotocatechuate degradation, homoprotocatechuate => 2-oxohept-3-enedioate (M00533)
Dissimilatory nitrate reduction, nitrate => ammonia (M00530)
Benzoate degradation, benzoate => catechol / methylbenzoate => methylcatechol (M00551)
Anthranilate degradation, anthranilate => catechol (M00637)
Catechol ortho-cleavage, catechol => 3-oxoadipate (M00568)
Phosphate acetyltransferase-acetate kinase pathway, acetyl-CoA => acetate (M00579)
CAM (Crassulacean acid metabolism), dark (M00168)
CAM (Crassulacean acid metabolism), light (M00169)
Ectoine degradation, ectoine => aspartate (M00919)
Methylcitrate cycle (M00982)

Related pathways:
Glycolysis / Gluconeogenesis; Citrate cycle (TCA cycle); Pentose phosphate pathway; Fructose and mannose metabolism; Ascorbate and aldarate metabolism; Purine metabolism; Glycine, serine and threonine metabolism; Lysine biosynthesis; Lysine degradation; Tyrosine metabolism; Phenylalanine metabolism; Chlorocyclohexane and chlorobenzene degradation; Benzoate degradation; Fluorobenzoate degradation; Phosphonate and phosphinate metabolism; Inositol phosphate metabolism; Pyruvate metabolism; Xylene degradation; Toluene degradation; Chloroalkane and chloroalkene degradation; Naphthalene degradation; Aminobenzoate degradation; Glyoxylate and dicarboxylate metabolism; Nitrotoluene degradation; Styrene degradation; Methane metabolism; Carbon fixation by Calvin cycle; Other carbon fixation pathways; Vitamin B6 metabolism; Nicotinate and nicotinamide metabolism; Limonene degradation; Pinene, camphor and geraniol degradation; Nitrogen metabolism; Sulfur metabolism; Caprolactam degradation; Steroid degradation
